L-cysteine biosynthesis VII (from S-sulfo-L-cysteine) in an organism or community that the file does not name
Subsystem of YL27 (AGStecher/OMM12-Resource), a genome-scale metabolic model of an organism or community that the file does not name. It holds 4 reactions and 1 gene.

1. acetyl-CoA:L-serine O-acetyltransferase, EC 2.3.1.30
   Acetyl-CoA + L-Serine -> CoA + O-Acetyl-L-serine  (cytosol)
   Genes: QQR08438_1
   KEGG R00586; MetaNetX MNXR104275

2. Glutathione:protein-disulfide oxidoreductase, EC 1.8.4.2
   2 GSH + Insulin <-> Oxidized glutathione + Insulin dithiol  (cytosol)

3. Glutathione:protein-disulfide oxidoreductase, EC 1.8.4.2
   Oxidized glutathione + Protein dithiol <-> 2 GSH + Protein disulfide  (cytosol)
   KEGG R03915; MetaNetX MNXR100445

4. glutaredoxin reductase, EC 1.8.4.2
   2 GSH + glutaredoxin (oxidized) <-> Oxidized glutathione + glutaredoxin (reduced)  (cytosol)